Populus_trichocarpa_SEED_model (dengxiao01/model_contorl): Arginine and proline metabolism
Organism: Populus trichocarpa
25 reactions and 15 genes.
The model file names no subsystems; reactions are grouped by the subsystem or pathway that their identifiers have in BiGG, VMH, KEGG or MetaCyc, so a group may be only a fragment of its pathway.

1. ATP:L-glutamate 5-phosphotransferase, EC 2.7.2.11
   ATP + L-Glutamate ⇌ ADP + L-Glutamyl 5-phosphate  (cytosol_0)
   Genes: Potri.008G060200.1

2. L glutamate 5 semialdehyde NADP plus 5 oxidoreductase phosphorylating, EC 1.2.1.41
   NADP + Phosphate + L-Glutamate5-semialdehyde ⇌ NADPH + H+ + L-Glutamyl 5-phosphate  (cytosol_0)
   Genes: Potri.008G060200.1

3. L-Arginine amidinohydrolase, EC 3.5.3.1
   H2O + L-Arginine → Ornithine + Urea  (stroma_0)
   Genes: Potri.002G146200.1

4. Carbamoyl-phosphate:L-ornithine carbamoyltransferase, EC 2.1.3.3
   Ornithine + Carbamoylphosphate ⇌ Phosphate + H+ + Citrulline  (stroma_0)
   Genes: Potri.005G229400.1

5. N2-Acetyl-L-ornithine:L-glutamate N-acetyltransferase, EC 2.3.1.35
   L-Glutamate + N-Acetylornithine ⇌ Ornithine + N-Acetyl-L-glutamate  (stroma_0)
   Genes: Potri.012G115900.1

6. ATP:N-acetyl-L-glutamate 5-phosphotransferase, EC 2.7.2.8
   ATP + N-Acetyl-L-glutamate ⇌ ADP + n-acetylglutamyl-phosphate  (stroma_0)
   Genes: Potri.018G001600.1 or Potri.006G280100.1

7. N acetyl L glutamate 5 semialdehyde NADP plus 5 oxidoreductase phosphrylating d0, EC 1.2.1.38
   NADP + Phosphate + 2-Acetamido-5-oxopentanoate ⇌ NADPH + H+ + n-acetylglutamyl-phosphate  (stroma_0)
   Genes: unknown gene

8. L-Arginine amidinohydrolase, EC 3.5.3.1
   H2O + L-Arginine → Ornithine + Urea  (mitochondria_0)
   Genes: Potri.002G146200.1

9. Ornithine oxo glutarate aminotransferase m0, EC 2.6.1.13
   2-Oxoglutarate + Ornithine ⇌ L-Glutamate + L-Glutamate5-semialdehyde  (mitochondria_0)
   Genes: unknown gene

10. L-glutamate 5-semialdehyde dehydratase (spontaneous)
   L-Glutamate5-semialdehyde → H2O + H+ + 1-Pyrroline-5-carboxylate  (mitochondria_0)
   Genes: unknown gene

11. N2-Acetyl-L-ornithine amidohydrolase, EC 3.5.1.14, 3.5.1.16
   H2O + N-Acetylornithine ⇌ Acetate + Ornithine  (cytosol_0)
   Genes: Potri.003G091100.1 or Potri.001G143200.1

12. L-Proline:NAD+ 5-oxidoreductase, EC 1.5.1.2
   NAD + L-Proline ⇌ NADH + 2 H+ + 1-Pyrroline-5-carboxylate  (cytosol_0)
   Genes: Potri.006G042600.1

13. L-Proline:NADP+ 5-oxidoreductase, EC 1.5.1.2
   NADP + L-Proline ⇌ NADPH + 2 H+ + 1-Pyrroline-5-carboxylate  (cytosol_0)
   Genes: Potri.006G042600.1

14. L-Proline:NAD+ 5-oxidoreductase, EC 1.5.1.2
   NAD + L-Proline ⇌ NADH + 2 H+ + 1-Pyrroline-5-carboxylate  (stroma_0)
   Genes: Potri.006G042600.1

15. L-Proline:NADP+ 5-oxidoreductase, EC 1.5.1.2
   NADP + L-Proline ⇌ NADPH + 2 H+ + 1-Pyrroline-5-carboxylate  (stroma_0)
   Genes: Potri.006G042600.1

16. N2-Acetyl-L-ornithine:2-oxoglutarate aminotransferase, EC 2.6.1.11
   2-Oxoglutarate + N-Acetylornithine ⇌ L-Glutamate + 2-Acetamido-5-oxopentanoate  (stroma_0)
   Genes: Potri.017G053500.1 or Potri.005G095800.1

17. ATP:L-glutamate 5-phosphotransferase, EC 2.7.2.11
   ATP + L-Glutamate ⇌ ADP + L-Glutamyl 5-phosphate  (stroma_0)
   Genes: Potri.008G060200.1

18. L glutamate 5 semialdehyde NADP plus 5 oxidoreductase phosphorylating d0, EC 1.2.1.41
   NADP + Phosphate + L-Glutamate5-semialdehyde ⇌ NADPH + H+ + L-Glutamyl 5-phosphate  (stroma_0)
   Genes: Potri.008G060200.1

19. Acetyl-CoA:L-glutamate N-acetyltransferase, EC 2.3.1.1
   Acetyl-CoA + L-Glutamate → CoA + H+ + N-Acetyl-L-glutamate  (stroma_0)
   Genes: Potri.012G115900.1 or Potri.014G009900.1 or Potri.007G005300.1 or Potri.014G005000.1

20. L-glutamate 5-semialdehyde dehydratase (spontaneous)
   L-Glutamate5-semialdehyde → H2O + H+ + 1-Pyrroline-5-carboxylate  (cytosol_0)
   Genes: unknown gene

21. L-glutamate 5-semialdehyde dehydratase (spontaneous)
   L-Glutamate5-semialdehyde → H2O + H+ + 1-Pyrroline-5-carboxylate  (stroma_0)
   Genes: unknown gene

22. L-glutamate 5-semialdehyde dehydratase (spontaneous)
   L-Glutamate5-semialdehyde → H2O + H+ + 1-Pyrroline-5-carboxylate  (vacuole_0)
   Genes: unknown gene

23. L-glutamate 5-semialdehyde dehydratase (spontaneous)
   L-Glutamate5-semialdehyde → H2O + H+ + 1-Pyrroline-5-carboxylate  (peroxisome_0)
   Genes: unknown gene

24. L-Arginine,NADPH:oxygen oxidoreductase (nitric-oxide-forming), EC 1.14.13.39
   3 NADPH + 4 O2 + 2 L-Arginine + H+ → 4 H2O + 3 NADP + 2 Citrulline + 2 NO  (stroma_0)
   Genes: Potri.001G124900.1

25. L-Arginine,NADPH:oxygen oxidoreductase (nitric-oxide-forming), EC 1.14.13.39
   3 NADPH + 4 O2 + 2 L-Arginine + H+ → 4 H2O + 3 NADP + 2 Citrulline + 2 NO  (mitochondria_0)
   Genes: Potri.001G124900.1